One subsystem of Lactobacillus parafarraginis DSM 18390 = JCM 14109 (Tjmoutinho/Lactobacillus), a genome-scale metabolic model of Lentilactobacillus parafarraginis DSM 18390 = JCM 14109: 9 reactions and 16 genes.
The model file names no subsystems; reactions are grouped by the subsystem or pathway that their identifiers have in BiGG, VMH, KEGG or MetaCyc, so a group may be only a fragment of its pathway.

1. alpha,alpha-Trehalose:orthophosphate beta-D-glucosyltransferase, EC 2.4.1.64
   Phosphate + TRHL <=> D-Glucose + beta-D-Glucose 1-phosphate  (cytosol)
   Genes: 1423786_._3_._peg_._2496 or 1423786_._3_._peg_._2497

2. Maltose:phosphate 1-beta-D-glucosyltransferase, EC 2.4.1.8
   Phosphate + Maltose <=> D-Glucose + beta-D-Glucose 1-phosphate  (cytosol)
   Genes: 1423786_._3_._peg_._2496 or 1423786_._3_._peg_._2497

3. Maltodextrin glucosidase (maltotriose), EC 2.4.1.8, 3.2.1.20
   H2O + Amylotriose <=> D-Glucose + Maltose  (cytosol)
   Genes: 1423786_._3_._peg_._2068 or 1423786_._3_._peg_._2494 or 1423786_._3_._peg_._3592

4. alpha,alpha-Trehalose glucohydrolase, EC 3.2.1.28
   H2O + TRHL <=> 2 D-Glucose  (cytosol)
   Genes: 1423786_._3_._peg_._1307 or 1423786_._3_._peg_._1308 or 1423786_._3_._peg_._1309 or 1423786_._3_._peg_._2567

5. maltose glucohydrolase, EC 3.2.1.20
   H2O + Maltose => 2 D-Glucose  (cytosol)
   Genes: (1423786_._3_._peg_._2068 or 1423786_._3_._peg_._2494 or 1423786_._3_._peg_._3592) or 1423786_._3_._peg_._1320

6. beta-D-Glucose 1-phosphate 1,6-phosphomutase, EC 5.4.2.6
   beta-D-Glucose 1-phosphate <=> beta-D-Glucose 6-phosphate  (cytosol)
   Genes: 1423786_._3_._peg_._2174 or 1423786_._3_._peg_._2174

7. cellobiose glucohydrolase, EC 3.2.1.21
   H2O + CELB => 2 beta-D-Glucose  (cytosol)
   Genes: 1423786_._3_._peg_._635 or 1423786_._3_._peg_._636 or 1423786_._3_._peg_._637 or 1423786_._3_._peg_._638

8. cellobiose glucohydrolase, EC 3.2.1.21, 3.2.1.74
   H2O + CELB => 2 D-Glucose  (cytosol)
   Genes: 1423786_._3_._peg_._635 or 1423786_._3_._peg_._636 or 1423786_._3_._peg_._637 or 1423786_._3_._peg_._638

9. sucrose:phosphate alpha-D-glucosyltransferase, EC 2.4.1.7
   Phosphate + Sucrose <=> D-Fructose + Glucose-1-phosphate  (cytosol)
   Genes: 1423786_._3_._peg_._1321

Subsystem: Starch and sucrose metabolism